One subsystem of AGORA2 Bacillus cereus VD140, a genome-scale metabolic model of Bacillus cereus VD140, version 2.01: 15 reactions and 36 genes.

- L-alanine + glyoxylate → Glycine + Pyruvate in the cytosol. Alanine glyoxylate aminotransferase (irreversible) (EC 2.6.1.44), encoded by WP_016117916.1 and unknown gene. MetaNetX MNXR574.
- 2-methyl-3-oxopropanoate + L-alanine ⇌ (S)-3-aminoisobutyric acid + Pyruvate in the cytosol. ala-L[c]:3-oxopropanoate aminotransferase (EC 2.6.1.18), encoded by WP_016118908.1 or WP_000648387.1. MetaNetX MNXR6030.
- L-alanine + H2O + NAD+ → H+ + NADH + Ammonium + Pyruvate in the cytosol. L-alanine dehydrogenase (EC 1.4.1.1), encoded by 1053235.3.521.peg or 1053235.3.4934.peg.
- L-alanine ⇌ D-alanine in the cytosol. Alanine Racemase (EC 5.1.1.1), encoded by 1053235.3.215.peg or 1053235.3.1993.peg. Rhea 20252; KEGG R00401; MetaNetX MNXR95693.
- 2 D-alanine + ATP → ADP + D-Alanyl-D-alanine + H+ + phosphate in the cytosol. D-alanine--D-alanine ligase (EC 6.3.2.4), no gene assigned. MetaNetX MNXR614.
- D-alanine + FAD + H2O → FADH2 + Ammonium + Pyruvate in the cytosol. D-Amino acid dehydrogenase (EC 1.4.99.1), encoded by IIY_RS13405 or WP_016118030.1. MetaNetX MNXR82105.
- 4-hydroxy-2-oxoglutarate(2-) + D-aspartate ⇌ erythro-4-hydroxy-L-glutamate(1-) + Oxaloacetate in the cytosol. D-Aspartate:2-oxoglutarate aminotransferase, encoded by WP_016118908.1 or WP_000648387.1.
- 2-Oxoglutarate + L-aspartate ⇌ L-glutamate + Oxaloacetate in the cytosol. Aspartate Transaminase (EC 2.6.1.1), encoded by 1053235.3.1541.peg or 1053235.3.1914.peg or 1053235.3.2522.peg or 1053235.3.2811.peg or 1053235.3.2833.peg or 1053235.3.2898.peg or 1053235.3.2966.peg or 1053235.3.3297.peg or 1053235.3.4040.peg or 1053235.3.5206.peg. Rhea 21827; KEGG R00355; MetaNetX MNXR96079.
- N-acetyl-L-aspartate(2-) + H2O → Acetate + L-aspartate in the cytosol. N-Acetyl-L-Aspartate Amidohydrolase (EC 3.5.1.15), encoded by IIY_RS09610. MetaNetX MNXR101806.
- L-aspartate + ATP + L-citrulline → AMP + N(omega)-(L-Arginino)succinate + H+ + Diphosphate in the cytosol. Argininosuccinate Synthase (EC 6.3.4.5), encoded by 1053235.3.4941_23.peg. Rhea 10935; KEGG R01954; MetaNetX MNXR95949.
- N(omega)-(L-Arginino)succinate ⇌ L-arginine + Fumarate in the cytosol. Argininosuccinate Lyase (EC 4.3.2.1), encoded by 1053235.3.268_25.peg or 1053235.3.3828_26.peg or 1053235.3.4940_26.peg. Rhea 24023; KEGG R01086; MetaNetX MNXR95948.
- L-aspartate + ATP + L-glutamine + H2O → AMP + L-asparagine + L-glutamate + H+ + Diphosphate in the cytosol. Asparagine Synthase (Glutamine-Hydrolysing) (EC 6.3.5.4), encoded by 1053235.3.1155_14.peg or 1053235.3.1694_11.peg or 1053235.3.2157_12.peg. Rhea 12231; KEGG R00578; MetaNetX MNXR96059.
- L-asparagine + H2O → L-aspartate + Ammonium in the cytosol. L-Asparagine Amidohydrolase / Cyanoamino Acid Metabolism / Nitrogen Metabolism Ec:3.5.1.1 Ec:3.5.1.38, encoded by 1053235.3.1491_15.peg or 1053235.3.3352_16.peg. MetaNetX MNXR81754.
- L-aspartate + ATP + Ammonium → AMP + L-asparagine + H+ + Diphosphate in the cytosol. asparagine synthetase (EC 6.3.1.1), encoded by 1053235.3.1751.peg. MetaNetX MNXR81756.
- L-aspartate → Fumarate + Ammonium in the cytosol. L-aspartase (EC 4.3.1.1), encoded by IIY_RS01520 or WP_001251924.1 or WP_000562129.1 or IIY_RS07515 or WP_000224190.1 or IIY_RS15420. Rhea 16604; KEGG R00490; MetaNetX MNXR96099.

Subsystem: Alanine and aspartate metabolism